superpathway of chorismate metabolism in an organism or community that the file does not name
Subsystem of model_acido_gf2 (baliga-lab/3H11_R12_SynCom), a genome-scale metabolic model of an organism or community that the file does not name. It holds 4 reactions and 3 genes.
The model file names no subsystems; reactions are grouped by the subsystem or pathway that their identifiers have in BiGG, VMH, KEGG or MetaCyc, so a group may be only a fragment of its pathway.

1. 5-demethylubiquinone-8 methyltransferase (rxn08353_c0), EC 2.1.1.64
   S-Adenosyl-L-methionine + 2-Octaprenyl-3-methyl-5-hydroxy-6-methoxy-1,4-benzoquinol ⇌ S-Adenosyl-homocysteine + H+ + Ubiquinol-8  (cytosol)
   Genes: GW101-3H11_contig_1_2229

2. 2-Octaprenyl-6-methoxy-benzoquinol methylase (rxn09039_c0), EC 2.1.1.201
   S-Adenosyl-L-methionine + 2-Octaprenyl-6-methoxy-1,4-benzoquinol ⇌ S-Adenosyl-homocysteine + H+ + 2-Octaprenyl3-methyl-6-methoxy- 1,4-benzoquinol  (cytosol)
   Genes: GW101-3H11_contig_1_1134

3. GTP 7,8-8,9-dihydrolase (rxn00299_c0), EC 3.5.4.16
   H2O + GTP → Formate + H+ + 7,8-Dihydroneopterin 3'-triphosphate  (cytosol)
   Genes: GW101-3H11_contig_1_1153

4. 1,4-dihydroxy-2-naphthoate octaprenyltransferase (rxn08333_c0), EC 2.5.1.74
   1-4-Dihydroxy-2-naphthoate + Farnesylfarnesylgeraniol → CO2 + PPi + 2-Demethylmenaquinol 8  (cytosol)